Cardiolipin Biosynthesis CL(20:5(5Z,8Z,11Z,14Z,17Z)/20:5(5Z,8Z,11Z,14Z,17Z)/20:3(11Z,14Z,17Z)/18:2(9Z,12Z)) (SMP0338081)

Organism: Mus musculus
Category: Metabolite Pathway / Metabolic

Description:
Cardiolipin (CL) is an important component of the inner mitochondrial membrane where it constitutes about 20% of the total lipid composition. It is essential for the optimal function of numerous enzymes that are involved in mitochondrial energy metabolism (Wikipedia). Cardiolipin biosynthesis occurs mainly in the mitochondria, but there also exists an alternative synthesis route for CDP-diacylglycerol that takes place in the endoplasmic reticulum. This second route may supplement this pathway. All membrane-localized enzymes are coloured dark green in the image. First, dihydroxyacetone phosphate (or glycerone phosphate) from glycolysis is used by the cytosolic enzyme glycerol-3-phosphate dehydrogenase [NAD(+)] to synthesize sn-glycerol 3-phosphate. Second, the mitochondrial outer membrane enzyme glycerol-3-phosphate acyltransferase esterifies an acyl-group to the sn-1 position of sn-glycerol 3-phosphate to form 1-acyl-sn-glycerol 3-phosphate (lysophosphatidic acid or LPA). Third, the enzyme 1-acyl-sn-glycerol-3-phosphate acyltransferase converts LPA into phosphatidic acid (PA or 1,2-diacyl-sn-glycerol 3-phosphate) by esterifying an acyl-group to the sn-2 position of the glycerol backbone. PA is then transferred to the inner mitochondrial membrane to continue cardiolipin synthesis. Fourth, magnesium-dependent phosphatidate cytidylyltransferase catalyzes the conversion of PA into CDP-diacylglycerol. Fifth, CDP-diacylglycerol--glycerol-3-phosphate 3-phosphatidyltransferase synthesizes phosphatidylglycerophosphate (PGP). Sixth, phosphatidylglycerophosphatase and protein-tyrosine phosphatase dephosphorylates PGP to form phosphatidylglycerol (PG). Last, cardiolipin synthase catalyzes the synthesis of cardiolipin by transferring a phosphatidyl group from a second CDP-diacylglycerol to PG. It requires a divalent metal cation cofactor.

References:
PMID 3027100, PMID 3755721, PMID 3015943, PMID 1721057, PMID 16682971, PMID 16141072